Metabolite Repair in an organism or community that the file does not name
Subsystem of NP_bin_48_pep (JianfengLiu1/Biohydrogen_GEMs_iMeta), a genome-scale metabolic model of an organism or community that the file does not name. It holds 7 reactions and 1 gene.
The model file names no subsystems; reactions are grouped by the subsystem or pathway that their identifiers have in BiGG, VMH, KEGG or MetaCyc, so a group may be only a fragment of its pathway.

1. NADH hydratase (NADHHR)
   H2O + NADH → (R)-NADHX  (cytosol)
   Genes: none (spontaneous)

2. NADHX epimerase (NADHXE)
   Adenosine 5'-(3-{5-[(2S)-5-carbamoyl-2-hydroxy-3,4-dihydropyridin-1-yl]-5-deoxy-?-D-ribofuranosyl} dihydrogen diphosphate) ⇌ (R)-NADHX  (cytosol)
   Genes: NP_bin_48_GM001090

3. NADHX dehydratase (NADHXD)
   ADP + Adenosine 5'-(3-{5-[(2S)-5-carbamoyl-2-hydroxy-3,4-dihydropyridin-1-yl]-5-deoxy-?-D-ribofuranosyl} dihydrogen diphosphate) → AMP + H+ + NADH + Phosphate  (cytosol)
   Genes: NP_bin_48_GM001090

4. NADPH hydratase (NADPHHR)
   H2O + NADPH → (R)-NADPHX  (cytosol)
   Genes: none (spontaneous)

5. NADPHX epimerase (NADPHXE)
   (R)-NADPHX ⇌ (S)-NADPHX  (cytosol)
   Genes: NP_bin_48_GM001090

6. NADPHX dehydratase (NADPHXD)
   ADP + (S)-NADPHX → AMP + H+ + NADPH + Phosphate  (cytosol)
   Genes: NP_bin_48_GM001090

7. NADPH hydratase (NADPHHS)
   H2O + NADPH → (S)-NADPHX  (cytosol)
   Genes: none (spontaneous)